filtered-Reactions.tbl (DriesClose/Validation-PaRMMoSaHN): oleate beta-oxidation (isomerase-dependent, yeast)
Organism: an organism or community that the file does not name
5 reactions and 1 gene.

reaction | equation | compartment | EC | gene rule | PMID
rxn09475_c0: acyl-CoA oxidase (octadecanoyl-CoA), peroxisomal | H+ + O2 + strcoa -> H2O2 + (2E)-Octadecenoyl-CoA | cytosol | 1.3.3.6 | EGBHEG_25185 | -
rxn09476_c0: acyl-CoA oxidase (hexadecanoyl-CoA), peroxisomal | O2 + Palmitoyl-CoA -> H2O2 + (2E)-Hexadecenoyl-CoA | cytosol | 1.3.3.6 | EGBHEG_25185 | -
rxn09477_c0: acyl-CoA oxidase | O2 + Myristoyl-CoA -> H2O2 + (2E)-Tetradecenoyl-CoA | cytosol | 1.3.3.6 | EGBHEG_25185 | -
rxn09478_c0: acyl-CoA oxidase (dodecanoyl-CoA), peroxisomal | O2 + Lauroyl-CoA -> H2O2 + (2E)-Dodecenoyl-CoA | cytosol | 1.3.3.6 | EGBHEG_25185 | -
rxn09479_c0: acyl-CoA oxidase (decanoyl-CoA), peroxisomal | O2 + Decanoyl-CoA -> H2O2 + (2E)-Decenoyl-CoA | cytosol | 1.3.3.6 | EGBHEG_25185 | -